AGORA2 Staphylococcus aureus M1016: Glutamate metabolism
Organism: Staphylococcus aureus M1016
7 reactions and 10 genes.

1. 1-pyrroline-5-carboxylate dehydrogenase (P5CD), EC 1.5.1.12
   1-Pyrroline-5-carboxylate + 2 H2O + NAD+ -> L-glutamate + H+ + NADH  (cytosol)
   Genes: U57_RS14445

2. Glutamine Synthetase (GLNS), EC 6.3.1.2
   ATP + L-glutamate + Ammonium -> ADP + L-glutamine + H+ + phosphate  (cytosol)
   Genes: 1158710.3.841_18.peg

3. L-Glutamate:NADP+ oxidoreductase (transaminating) (GLUOX), EC 1.4.1.13
   2 L-glutamate + NADP+ <-> 2-Oxoglutarate + L-glutamine + H+ + NADPH  (cytosol)
   Genes: U57_RS17380 and (U57_RS18200 or U57_RS18205)

4. D-alanine transaminase (ALATA_D), EC 2.6.1.21
   2-Oxoglutarate + D-alanine <-> D-Glutamate + Pyruvate  (cytosol)
   Genes: U57_RS10415

5. glutamate racemase (GLUR), EC 5.1.1.3
   D-Glutamate <-> L-glutamate  (cytosol)
   Genes: 1158710.3.677.peg

6. glutamate synthase (NADH2) (GLUSx), EC 1.4.1.13
   2-Oxoglutarate + L-glutamine + H+ + NADH -> 2 L-glutamate + NAD+  (cytosol)
   Genes: 1158710.3.2655_1.peg or 1158710.3.2656_1.peg or 1158710.3.2657_2.peg

7. 1-pyrroline-5-carboxylate dehydrogenase (PUTA3), EC 1.5.1.12
   L-Glutamate 5-semialdehyde + H2O + NAD+ -> L-glutamate + 2 H+ + NADH  (cytosol)
   Genes: U57_RS14445

Genes: U57_RS10415, 1158710.3.841_18.peg, U57_RS17380, U57_RS18200, U57_RS18205, 1158710.3.677.peg, 1158710.3.2655_1.peg, 1158710.3.2656_1.peg, 1158710.3.2657_2.peg, U57_RS14445